D-Glutamine and D-glutamate metabolism in Lactobacillus delbrueckii subsp. lactis
Subsystem of Lactobacillus delbrueckii subsp. lactis strain KCTC 3035 (Tjmoutinho/Lactobacillus), a genome-scale metabolic model of Lactobacillus delbrueckii subsp. lactis. It holds 3 reactions and 3 genes.
The model file names no subsystems; reactions are grouped by the subsystem or pathway that their identifiers have in BiGG, VMH, KEGG or MetaCyc, so a group may be only a fragment of its pathway.

reaction | equation | compartment | EC | gene rule | PMID
glutamate racemase | L-Glutamate ⇌ D-Glutamate | cytosol | 5.1.1.3 | 29397_._16_._peg_._1119 or 29397_._16_._peg_._562 | -
UDP-N-acetylmuramoyl-L-alanine:D-glutamate ligase(ADP-forming) | ATP + D-Glutamate + UDP-N-acetylmuramoyl-L-alanine → ADP + Phosphate + H+ + UDP-N-acetylmuramoyl-L-alanyl-D-glutamate | cytosol | 6.3.2.9 | 29397_._16_._peg_._908 | -
UDP-N-acetylmuramate:L-alanine ligase (ADP-forming) | ATP + L-Alanine + UDP-MurNAc → ADP + Phosphate + H+ + UDP-N-acetylmuramoyl-L-alanine | cytosol | 6.3.2.8 | - | -